One subsystem of EMBL GEMs Afipia birgiae 34632, a genome-scale metabolic model of Afipia birgiae 34632: 133 reactions and 116 genes.
The model file names no subsystems; reactions are grouped by the subsystem or pathway that their identifiers have in BiGG, VMH, KEGG or MetaCyc, so a group may be only a fragment of its pathway.

- 4-amino-4-deoxychorismate → 4-Aminobenzoate + H+ + Pyruvate in the cytosol. 4-aminobenzoate synthase (EC 4.1.3.38), encoded by WP_040425532.1.
- 4-Aminobenzoate + 6-hydroxymethyl-dihydropterin pyrophosphate → Dihydropteroate + Diphosphate in the cytosol. Dihydropteroate synthase (EC 2.5.1.15), encoded by WP_019197892.1.
- ATP + Dihydropteroate + L-Glutamate → ADP + 7,8-Dihydrofolate + H+ + Phosphate in the cytosol. Dihydrofolate synthase (EC 6.3.2.17), encoded by WP_019197892.1 or WP_019199098.1.
- 7,8-Dihydrofolate + H+ + NADPH ⇌ NADP+ + 5,6,7,8-Tetrahydrofolate in the cytosol. Dihydrofolate reductase (EC 1.5.1.3), encoded by WP_040426336.1.
- Glyceraldehyde 3-phosphate + H+ + Pyruvate → CO2 + 1-deoxy-D-xylulose 5-phosphate in the cytosol. 1-deoxy-D-xylulose 5-phosphate synthase (EC 2.2.1.7), no gene assigned.
- 1-deoxy-D-xylulose 5-phosphate + H+ + NADPH → 2-C-methyl-D-erythritol 4-phosphate + NADP+ in the cytosol. 1-deoxy-D-xylulose reductoisomerase (EC 1.1.1.267), encoded by WP_040425977.1.
- 2-C-methyl-D-erythritol 4-phosphate + CTP + H+ → 4-(cytidine 5'-diphospho)-2-C-methyl-D-erythritol + Diphosphate in the cytosol. 2-C-methyl-D-erythritol 4-phosphate cytidylyltransferase (EC 2.7.7.60), no gene assigned.
- 4-(cytidine 5'-diphospho)-2-C-methyl-D-erythritol + ATP → 2-phospho-4-(cytidine 5'-diphospho)-2-C-methyl-D-erythritol + ADP + H+ in the cytosol. 4-(cytidine 5'-diphospho)-2-C-methyl-D-erythritol kinase (EC 2.7.1.148), encoded by WP_019198626.1.
- 2-phospho-4-(cytidine 5'-diphospho)-2-C-methyl-D-erythritol → 2-C-methyl-D-erythritol 2,4-cyclodiphosphate + CMP in the cytosol. 2-C-methyl-D-erythritol 2,4-cyclodiphosphate synthase (EC 4.6.1.12), encoded by WP_082773422.1.
- 2-C-methyl-D-erythritol 2,4-cyclodiphosphate + NADH → 1-hydroxy-2-methyl-2-(E)-butenyl 4-diphosphate + H2O + NAD+ in the cytosol. 2C-methyl-D-erythritol 2,4 cyclodiphosphate dehydratase, encoded by WP_019197423.1 or WP_019199537.1.
- H+ + 1-hydroxy-2-methyl-2-(E)-butenyl 4-diphosphate + NADH → Dimethylallyl diphosphate + H2O + NAD+ in the cytosol. 1-hydroxy-2-methyl-2-(E)-butenyl 4-diphosphate reductase (dmpp) (EC 1.17.1.2), encoded by WP_019199351.1 or WP_082773587.1.
- Dimethylallyl diphosphate + Isopentenyl diphosphate → Geranyl diphosphate + Diphosphate in the cytosol. Dimethylallyltranstransferase (EC 2.5.1.1), encoded by WP_019199540.1 or WP_040425682.1.
- Geranyl diphosphate + Isopentenyl diphosphate → Farnesyl diphosphate + Diphosphate in the cytosol. Geranyltranstransferase (EC 2.5.1.10), encoded by WP_019197940.1 or WP_019199540.1 or WP_040425682.1.
- Farnesyl diphosphate + H2O + Protoheme → Heme O + Diphosphate in the cytosol. Heme O synthase (EC 2.5.1.-), encoded by WP_019195246.1.
- Farnesyl diphosphate + 5 Isopentenyl diphosphate → All-trans-Octaprenyl diphosphate + 5 Diphosphate in the cytosol. Octaprenyl pyrophosphate synthase (EC 2.5.1.90), encoded by WP_040425682.1.
- 1,4-Dihydroxy-2-naphthoate + All-trans-Octaprenyl diphosphate → 2-Demethylmenaquinone 8 + CO2 + H+ + Diphosphate in the cytosol. 1,4-dihydroxy-2-naphthoate octaprenyltransferase, no gene assigned.
- 2-Demethylmenaquinone 8 + S-Adenosyl-L-methionine → S-Adenosyl-L-homocysteine + H+ + Menaquinone 8 in the cytosol. S-adenosylmethione:2-demethylmenaquinone methyltransferase, encoded by WP_019199088.1.
- L-Aspartate + Menaquinone 8 → H+ + Iminoaspartate + Menaquinol 8 in the cytosol. L-aspartate oxidase, encoded by WP_019198609.1.
- Dihydroxyacetone phosphate + Iminoaspartate → 2 H2O + Phosphate + Quinolinate in the cytosol. Quinolinate synthase (EC 2.5.1.72), encoded by WP_019198608.1.
- 2 H+ + 5-Phospho-alpha-D-ribose 1-diphosphate + Quinolinate → CO2 + Nicotinate D-ribonucleotide + Diphosphate in the cytosol. Nicotinate-nucleotide diphosphorylase (carboxylating) (EC 2.4.2.19), encoded by WP_040426424.1.
- 4-Hydroxybenzoate + All-trans-Octaprenyl diphosphate → 3-Octaprenyl-4-hydroxybenzoate + Diphosphate in the cytosol. Hydroxybenzoate octaprenyltransferase (EC 2.5.1.39), no gene assigned.
- 3-Octaprenyl-4-hydroxybenzoate + H+ → 2-Octaprenylphenol + CO2 in the cytosol. Octaprenyl-hydroxybenzoate decarboxylase (EC 4.1.1.98), encoded by WP_040425717.1 or WP_082773441.1 or (WP_040425717.1 and WP_082773441.1).
- 2-Octaprenylphenol + 0.5 O2 → 2-Octaprenyl-6-hydroxyphenol in the cytosol. 2-Octaprenylphenol hydroxylase, encoded by WP_019199089.1.
- Farnesyl diphosphate + 8 Isopentenyl diphosphate → 8 Diphosphate + Undecaprenyl diphosphate in the cytosol. Undecaprenyl diphosphate synthase (EC 2.5.1, 2.5.1.31, 2.5.1.), encoded by WP_019196928.1.
- H+ + 1-hydroxy-2-methyl-2-(E)-butenyl 4-diphosphate + NADH → H2O + Isopentenyl diphosphate + NAD+ in the cytosol. 1-hydroxy-2-methyl-2-(E)-butenyl 4-diphosphate reductase (ipdp) (EC 1.17.1.2), encoded by WP_019199351.1 or WP_082773587.1.
- 1-deoxy-D-xylulose 5-phosphate + NAD+ + O-Phospho-4-hydroxy-L-threonine → CO2 + H+ + 2 H2O + NADH + Pyridoxine 5'-phosphate + Phosphate in the cytosol. Pyridoxine 5'-phosphate synthase, encoded by WP_019196787.1 and WP_019197413.1.
- O2 + Pyridoxine 5'-phosphate → Hydrogen peroxide + Pyridoxal 5'-phosphate in the cytosol. Pyridoxine 5'-phosphate oxidase (EC 1.4.3.5), encoded by WP_040425438.1.
- D-Alanine + Pyridoxal 5'-phosphate → Pyridoxamine 5'-phosphate + Pyruvate in the cytosol. D-alanine transaminase, encoded by WP_019196806.1 or WP_040427051.1 or (WP_019196806.1 and WP_040427051.1).
- H2O + O2 + Pyridoxamine 5'-phosphate → Hydrogen peroxide + Ammonium + Pyridoxal 5'-phosphate in the cytosol. Pyridoxamine 5'-phosphate oxidase (EC 1.4.3.5), encoded by WP_040425438.1.
- L-Alanine + Pyridoxal 5'-phosphate → Pyridoxamine 5'-phosphate + Pyruvate in the cytosol. Alanine transaminase, encoded by WP_019196806.1 or WP_040427051.1 or (WP_019196806.1 and WP_040427051.1).
- ATP + L-Cysteine + 1-deoxy-D-xylulose 5-phosphate + L-Tyrosine → 4-Methyl-5-(2-phosphoethyl)-thiazole + L-Alanine + AMP + CO2 + H+ + H2O + Diphosphate + 4-Hydroxy-benzyl alcohol in the cytosol. Thiazole phosphate synthesis, encoded by WP_019196815.1 or WP_019198453.1.
- 2-Methyl-4-amino-5-hydroxymethylpyrimidine diphosphate + 4-Methyl-5-(2-phosphoethyl)-thiazole + H+ → Diphosphate + Thiamin monophosphate in the cytosol. Thiamine-phosphate diphosphorylase (EC 2.5.1.3), encoded by WP_019198454.1.
- ATP + Thiamin monophosphate → ADP + Thiamine diphosphate in the cytosol. Thiamine-phosphate kinase (EC 2.7.4.16), encoded by WP_019196815.1.
- 2-Demethylmenaquinol 8 + S-Adenosyl-L-methionine → S-Adenosyl-L-homocysteine + H+ + Menaquinol 8 in the cytosol. S-adenosylmethione:2-demthylmenaquinole methyltransferase (menaquinone 8) (EC 2.1.1.163), encoded by WP_019199088.1 or WP_019200082.1.
- 5-amino-1-(5-phospho-D-ribosyl)imidazole + H2O → 4-Amino-2-methyl-5-phosphomethylpyrimidine + 2 Formate + 4 H+ in the cytosol. 4-amino-2-methyl-5-phosphomethylpyrimidine synthetase, encoded by WP_019198456.1.
- 4-Amino-2-methyl-5-phosphomethylpyrimidine + ATP → 2-Methyl-4-amino-5-hydroxymethylpyrimidine diphosphate + ADP in the cytosol. Phosphomethylpyrimidine kinase (EC 2.7.4.7), encoded by WP_019198130.1.
- 5-amino-1-(5-phospho-D-ribosyl)imidazole + H2O + NAD+ → 4-Amino-2-methyl-5-phosphomethylpyrimidine + 2 Formate + 3 H+ + NADH in the cytosol. 4-amino-2-methyl-5-phosphomethylpyrimidine synthetase, encoded by WP_019198456.1.
- L-Aspartate + H+ → Beta-Alanine + CO2 in the cytosol. Aspartate 1-decarboxylase (EC 4.1.1.15), encoded by WP_019195913.1.
- Beta-Alanine + ATP + (R)-Pantoate → AMP + H+ + (R)-Pantothenate + Diphosphate in the cytosol. Pantothenate synthase (EC 6.3.2.1), encoded by WP_019196713.1.
- ATP + (R)-Pantothenate → D-4'-Phosphopantothenate + ADP + H+ in the cytosol. Pantothenate kinase (EC 2.7.1.33), encoded by WP_019199267.1.
- L-Aspartate + Ubiquinone-8 → H+ + Iminoaspartate + Ubiquinol-8 in the cytosol. L-aspartate oxidase, encoded by WP_019198609.1.
- L-Aspartate + Fumarate → H+ + Iminoaspartate + Succinate in the cytosol. L-aspartate oxidase (EC 1.5.99), encoded by WP_019198609.1.
- L-Aspartate + O2 → H+ + Hydrogen peroxide + Iminoaspartate in the cytosol. L-aspartate oxidase (EC 1.4.3.16), encoded by WP_019198609.1.
- L-Cysteine + Dethiobiotin → L-Alanine + Biotin + 2 H+ in the cytosol. Biotin synthase (ala-L producing), encoded by WP_019195272.1.
- Dethiobiotin + 2 Sulfur ⇌ Biotin + Hydrogen sulfide in the cytosol. Biotin synthase (EC 2.8.1.6), no gene assigned.
- S-Adenosyl-L-methionine + Dethiobiotin + Sulfur → Biotin + 5'-Deoxyadenosine + H+ + L-Methionine in the cytosol. Biotin synthase (EC 2.8.1.6), encoded by WP_019195272.1.
- 5'-Deoxyadenosine + H2O → 5'-deoxyribose + Adenine in the cytosol. 5'-deoxyadenosine nuclosidase, no gene assigned.
- GTP + H2O → Cyclic pyranopterin monophosphate + Diphosphate in the cytosol. Cyclic pyranopterin monophosphate synthase (EC 4.1.99.18), encoded by WP_019196944.1 and WP_019197615.1.
- Cyclic pyranopterin monophosphate + Cu2+ + 2 MoaD Protein with thiocarboxylate → 5 H+ + 2 MoaD Protein with carboxylate + Molybdopterin in the cytosol. Molybdopterin synthase, encoded by WP_019195703.1 and WP_019195704.1.
- ATP + H+ + MoaD Protein with carboxylate → MoaD Protein with bound AMP + Diphosphate in the cytosol. Molybdopterin synthase sulfurylase, no gene assigned.
- IscS with bound sulfur + MoaD Protein with bound AMP + NADH → AMP + IscS sulfur acceptor protein + MoaD Protein with thiocarboxylate + NAD+ in the cytosol. MoaD sulfuration (nadh, assumed), encoded by WP_019195703.1 and WP_040425561.1.
- L-Cysteine + IscS sulfur acceptor protein → L-Alanine + IscS with bound sulfur in the cytosol. ISC Cysteine desulfuration, encoded by WP_040425561.1.
- [2Fe-1S] desulfurated iron-sulfur cluster + IscS with bound sulfur + IscU scaffold protein → 4 H+ + IscS sulfur acceptor protein + IscU with bound [2Fe-2S] cluster in the cytosol. ISC [2Fe-2S] regeneration, encoded by WP_019199052.1 and WP_040425561.1.
- FADH2 + 2 Fe2+ + 2 IscS with bound sulfur + IscU with bound [2Fe-2S] cluster → FAD + 6 H+ + 2 IscS sulfur acceptor protein + IscU with two bound [2Fe-2S] clusters in the cytosol. ISC [2Fe-2S] Synthesis II, encoded by WP_019199052.1 and WP_040425561.1.
- FADH2 + 2 H+ + IscU with two bound [2Fe-2S] clusters → FAD + IscU with bound [4Fe-4S] cluster in the cytosol. ISC [4Fe-4S] Reduction, encoded by WP_019199052.1 and WP_040425561.1.
- 4 H+ + IscU with bound [4Fe-4S] cluster → [4Fe-4S] iron-sulfur cluster + IscU scaffold protein in the cytosol. ISC [4Fe-4S] Transfer, encoded by WP_019199052.1 and WP_040425561.1.
- [4Fe-4S] iron-sulfur cluster + 2 S-Adenosyl-L-methionine + H+ + NAD+ + Octanoate (protein bound) → [2Fe-2S] iron-sulfur cluster + 2 5'-Deoxyadenosine + 2 Fe2+ + Lipoate (protein bound) + 2 L-Methionine + NADH in the cytosol. Lipoate synthase, encoded by WP_019197148.1.
- [2Fe-2S] iron-sulfur cluster + S-Adenosyl-L-methionine + Dethiobiotin → [2Fe-1S] desulfurated iron-sulfur cluster + Biotin + 5'-Deoxyadenosine + H+ + L-Methionine in the cytosol. Biotin synthase, encoded by WP_019195272.1.
- [2Fe-1S] desulfurated iron-sulfur cluster + ATP + H2O + SufBCD scaffold complex + SufSE with bound sulfur → ADP + 5 H+ + Phosphate + SufBCD with bound [2Fe-2S] cluster + SufSE sulfur acceptor complex in the cytosol. SUF [2Fe-2S] regeneration, encoded by WP_019197256.1 and WP_019197257.1 and WP_019197258.1 and WP_019197880.1 and WP_040426048.1.
- ATP + FADH2 + 2 Fe2+ + H2O + SufBCD with bound [2Fe-2S] cluster + 2 SufSE with bound sulfur → ADP + FAD + 7 H+ + Phosphate + SufBCD with two bound [2Fe-2S] clusters + 2 SufSE sulfur acceptor complex in the cytosol. SUF [2Fe-2S] Synthesis II, no gene assigned.
- FADH2 + 2 H+ + SufBCD with two bound [2Fe-2S] clusters → FAD + SufBCD with bound [4Fe-4S] cluster in the cytosol. SUF [4Fe-4S] Reduction, encoded by WP_019197256.1 and WP_019197257.1 and WP_019197258.1.
- 4 H+ + SufBCD with bound [4Fe-4S] cluster → [4Fe-4S] iron-sulfur cluster + SufBCD scaffold complex in the cytosol. SUF [4Fe-4S] Transfer, encoded by WP_019196987.1 and WP_019197256.1 and WP_019197257.1 and WP_019197258.1.
- L-Cysteine + SufSE sulfur acceptor complex → L-Alanine + SufSE with bound sulfur in the cytosol. SUF Cysteine desulfuration, encoded by WP_019197880.1 and WP_040426048.1.
- 4 H+ + SufBCD with bound [2Fe-2S] cluster → [2Fe-2S] iron-sulfur cluster + SufBCD scaffold complex in the cytosol. SUF [2Fe-2S] Transfer, encoded by WP_019196987.1 and WP_019197256.1 and WP_019197257.1 and WP_019197258.1.
- Fe2+ + Protoporphyrin → 2 H+ + Protoheme in the cytosol. Ferrochelatase (EC 4.99.1.1), encoded by WP_019200055.1.
- Fe2+ + Sirohydrochlorin → 3 H+ + Siroheme in the cytosol. Sirohydrochlorin ferrochelatase (EC 4.99.1.4), encoded by WP_019199917.1.
- 4 H+ + IscU with bound [2Fe-2S] cluster → [2Fe-2S] iron-sulfur cluster + IscU scaffold protein in the cytosol. ISC [2Fe-2S] Transfer, encoded by WP_019199052.1 and WP_040425561.1.
- ATP + H+ + Molybdopterin → Adenylated molybdopterin + Diphosphate in the cytosol. Molybdopterin adenylyltransferase (EC 2.7.7.75), encoded by WP_019198796.1 or WP_040426431.1.
- Molybdenum cofactor + Adenylated molybdopterin → AMP + Bis-molybdenum cofactor + Cu2+ in the cytosol. Bis-molybdenum cofactor synthase, encoded by WP_019196943.1 or WP_019197634.1.
- Bis-molybdenum cofactor + GTP + H+ → Bis-molybdopterin mono-guanine dinucleotide + Diphosphate in the cytosol. Bis-molybdopterin guanine dinucleotide synthase (single GDP), encoded by WP_019197647.1 or WP_040425571.1 or (WP_019197635.1 and WP_040425571.1).
- Bis-molybdopterin mono-guanine dinucleotide + GTP + H+ → Bis-molybdopterin guanine dinucleotide + Diphosphate in the cytosol. Bis-molybdopterin guanine dinucleotide synthase, encoded by WP_019197647.1 or WP_040425571.1 or (WP_019197635.1 and WP_040425571.1).
- 2 H+ + Molybdate + Adenylated molybdopterin → AMP + Cu2+ + H2O + Molybdenum cofactor in the cytosol. Molybdenum cofactor synthase, encoded by WP_019196943.1 or WP_019197634.1.
- D-Ribulose 5-phosphate → 3,4-dihydroxy-2-butanone 4-phosphate + Formate + H+ in the cytosol. 3,4-Dihydroxy-2-butanone-4-phosphate synthase (EC 4.1.99.12), encoded by WP_019195947.1.
- 4-(1-D-Ribitylamino)-5-aminouracil + 3,4-dihydroxy-2-butanone 4-phosphate → 6,7-Dimethyl-8-(1-D-ribityl)lumazine + 2 H2O + Phosphate in the cytosol. Riboflavin synthase (EC 2.5.1.78), encoded by WP_019196809.1 and WP_040425946.1.
- 2 6,7-Dimethyl-8-(1-D-ribityl)lumazine → 4-(1-D-Ribitylamino)-5-aminouracil + Riboflavin in the cytosol. Riboflavin synthase (EC 2.5.1.9), encoded by WP_019196809.1 or WP_040425946.1 or (WP_019196809.1 and WP_040425946.1).
- ATP + Riboflavin → ADP + FMN + H+ in the cytosol. Riboflavin kinase (EC 2.7.1.26), encoded by WP_019199056.1 or WP_040427495.1.
- ATP + FMN + H+ → FAD + Diphosphate in the cytosol. FMN adenylyltransferase (EC 2.7.7.2), encoded by WP_040427495.1.
- FMN + H+ + NADH → Reduced FMN + NAD+ in the cytosol. FMN reductase (EC 1.5.1.42), encoded by WP_019197345.1 or WP_019198694.1.
- FMN + H+ + NADPH → Reduced FMN + NADP+ in the cytosol. FMN reductase (EC 1.5.1.39), encoded by WP_019197345.1.
- D-Erythrose 4-phosphate + H2O + NAD+ ⇌ 4-Phospho-D-erythronate + 2 H+ + NADH in the cytosol. Erythrose 4-phosphate dehydrogenase (EC 1.2.1.72), encoded by WP_019195437.1.
- 4-Phospho-D-erythronate + NAD+ ⇌ H+ + NADH + 2-Oxo-3-hydroxy-4-phosphobutanoate in the cytosol. Erythronate 4-phosphate (4per) dehydrogenase (EC 1.1.1.290), encoded by WP_019195788.1.
- L-Glutamate + 2-Oxo-3-hydroxy-4-phosphobutanoate ⇌ 2-Oxoglutarate + O-Phospho-4-hydroxy-L-threonine in the cytosol. O-Phospho-4-hydroxy-L-threonine:2-oxoglutarate aminotransferase (EC 2.6.1.52), no gene assigned.
- H2O + O-Phospho-4-hydroxy-L-threonine → 4-Hydroxy-L-threonine + Phosphate in the cytosol. 4-Hydroxy-L-threonine synthase (EC 4.2.3.1), encoded by WP_040425758.1.
- 4-Hydroxy-L-threonine + ATP → ADP + H+ + O-Phospho-4-hydroxy-L-threonine in the cytosol. 4-Hydroxy-L-threonine kinase (EC 2.7.1), no gene assigned.
- ATP + GDP → AMP + H+ + Guanosine 3',5'-bis(diphosphate) in the cytosol. GDP diphosphokinase (EC 2.7.6.5), encoded by WP_019196786.1.
- H2O + Guanosine 3',5'-bis(diphosphate) → GDP + Diphosphate in the cytosol. Guanosine-3',5'-bis(diphosphate) 3'-diphosphatase (EC 3.1.7.2), no gene assigned.
- ATP + L-Cysteine + L-Glutamate → ADP + Gamma-L-Glutamyl-L-cysteine + H+ + Phosphate in the cytosol. Gamma-glutamylcysteine synthetase (EC 6.3.2.2), no gene assigned.
- ATP + Gamma-L-Glutamyl-L-cysteine + Glycine → ADP + Reduced glutathione + H+ + Phosphate in the cytosol. Glutathione synthetase (EC 6.3.2.3), encoded by WP_019199284.1.
- Formaldehyde + Reduced glutathione ⇌ Hydroxymethylglutathione in the cytosol. Formaldehyde glutathione ligase (spontaneous) (EC 4.4.1.22), spontaneous (no gene).
- Hydroxymethylglutathione + NAD+ ⇌ S-Formylglutathione + H+ + NADH in the cytosol. Formaldehyde dehydrogenase (EC 1.1.1, 1.1.1.284), encoded by WP_040425915.1.
- S-Formylglutathione + H2O → Formate + Reduced glutathione + H+ in the cytosol. S-Formylglutathione hydralase (EC 3.1.2.12), no gene assigned.
- Oxidized glutathione + H+ + NADPH ⇌ 2 Reduced glutathione + NADP+ in the cytosol. Glutathione oxidoreductase (EC 1.8.1.7), encoded by WP_019195316.1 or WP_019197764.1 or WP_040426162.1.
- Reduced glutathione + H2O → Cys-Gly + L-Glutamate in the periplasm. Glutathione hydralase (periplasmic) (EC 3.4.19, 3.4.19.13), encoded by WP_019199213.1.
- GTP + H2O → 2-Amino-4-hydroxy-6-(erythro-1,2,3-trihydroxypropyl)dihydropteridine triphosphate + Formate + H+ in the cytosol. GTP cyclohydrolase I (EC 3.5.4.16), encoded by WP_019196962.1 or WP_040425576.1 or WP_040427294.1 or WP_040427362.1.
- 2-Amino-4-hydroxy-6-(erythro-1,2,3-trihydroxypropyl)dihydropteridine triphosphate + H2O → Dihydroneopterin monophosphate + H+ + Diphosphate in the cytosol. Dihydroneopterin triphosphate pyrophosphatase (EC 3.6.1.67), encoded by WP_019197250.1 or WP_019197533.1 or WP_019198563.1 or WP_019198595.1 or WP_019199566.1 or WP_040426800.1.
- Dihydroneopterin monophosphate + H2O → Dihydroneopterin + Phosphate in the cytosol. Dihydroneopterin monophosphate dephosphorylase (EC 3.6.1.-), encoded by WP_019197250.1 or WP_019197533.1 or WP_019198563.1 or WP_040426800.1.
- Dihydroneopterin ⇌ 6-hydroxymethyl dihydropterin + Glycolaldehyde in the cytosol. Dihydroneopterin aldolase reversible (EC 4.1.2.25), encoded by WP_019197893.1.
- 6-hydroxymethyl dihydropterin + ATP → 6-hydroxymethyl-dihydropterin pyrophosphate + AMP + H+ in the cytosol. 6-hydroxymethyl-dihydropterin pyrophosphokinase (EC 2.7.6.3), encoded by WP_019197894.1.
- GTP + 3 H2O → 2,5-Diamino-6-(ribosylamino)-4-(3H)-pyrimidinone 5'-phosphate + Formate + 2 H+ + Diphosphate in the cytosol. GTP cyclohydrolase II (25drapp) (EC 3.5.4.25), encoded by WP_019195947.1.
- 2,5-Diamino-6-(ribosylamino)-4-(3H)-pyrimidinone 5'-phosphate + H+ + H2O → 5-Amino-6-(5'-phosphoribosylamino)uracil + Ammonium in the cytosol. Diaminohydroxyphosphoribosylaminopryrimidine deaminase (25drapp) (EC 3.5.4.26), encoded by WP_019196808.1.
- 5-Amino-6-(5'-phosphoribosylamino)uracil + H+ + NADPH → 5-Amino-6-(5'-phosphoribitylamino)uracil + NADP+ in the cytosol. 5-amino-6-(5-phosphoribosylamino)uracil reductase (EC 1.1.1.193), encoded by WP_019196808.1.
- 5-Amino-6-(5'-phosphoribitylamino)uracil + H2O → 4-(1-D-Ribitylamino)-5-aminouracil + Phosphate in the cytosol. Pyrimidine phosphatase (EC 3.1.3.-), no gene assigned.
- ATP + GTP → AMP + Guanosine 3'-diphosphate 5'-triphosphate + H+ in the cytosol. GTP diphosphokinase (EC 2.7.6.5), encoded by WP_019196786.1.
- Guanosine 3'-diphosphate 5'-triphosphate + H2O → GTP + Diphosphate in the cytosol. Guanosine 3'-diphosphate 5'-triphosphate 3'-diphosphatase (EC 3.1.7.2), no gene assigned.
- 4-Amino-5-hydroxymethyl-2-methylpyrimidine + ATP → 4-Amino-2-methyl-5-phosphomethylpyrimidine + ADP + H+ in the cytosol. Hydroxymethylpyrimidine kinase (ATP) (EC 2.7.1.49), encoded by WP_019198130.1.
- H+ + Octanoyl-ACP (n-C8:0ACP) → Acyl carrier protein + Octanoate (protein bound) in the cytosol. Lipoyl(octanoyl) transferase, encoded by WP_019196694.1.
- 3-Methyl-2-oxobutanoate + H2O + 5,10-Methylenetetrahydrofolate → 2-Dehydropantoate + 5,6,7,8-Tetrahydrofolate in the cytosol. 3-methyl-2-oxobutanoate hydroxymethyltransferase (EC 2.1.2.11), encoded by WP_019197457.1.
- 2-Dehydropantoate + H+ + NADPH → NADP+ + (R)-Pantoate in the cytosol. 2-dehydropantoate 2-reductase (EC 1.1.1.169), encoded by WP_019198521.1 or WP_019199655.1.
- H2O + NAD+ → AMP + 2 H+ + NMN in the cytosol. NAD diphosphatase (EC 3.6.1.9), encoded by WP_019198406.1 or WP_019199671.1.
- H2O + NMN → H+ + Nicotinamide + Alpha-D-Ribose 5-phosphate in the cytosol. NMN nucleosidase (EC 3.2.2.14), no gene assigned.
- H2O + Nicotinamide → Nicotinate + Ammonium in the cytosol. Nicotinamidase (EC 3.5.1.19), encoded by WP_019195625.1 or WP_019195706.1.
- ATP + H2O + Nicotinate + 5-Phospho-alpha-D-ribose 1-diphosphate → ADP + Nicotinate D-ribonucleotide + Phosphate + Diphosphate in the cytosol. Nicotinic acid mononucleotide pyrophosphorylase (EC 6.3.4.21), encoded by WP_019196172.1.
- ATP + NAD+ → ADP + H+ + NADP+ in the cytosol. NAD kinase (EC 2.7.1.23), encoded by WP_019196447.1.
- H2O + NAD+ → ADPribose + H+ + Nicotinamide in the cytosol. NAD nucleosidase (EC 3.5.1.-), no gene assigned.
- ATP + Deamino-NAD+ + Ammonium → AMP + H+ + NAD+ + Diphosphate in the cytosol. NAD synthase (nh3) (EC 6.3.1.5), encoded by WP_019197761.1.
- H2O + NMN → Phosphate + N Ribosylnicotinamide C11H15N2O5 in the extracellular space. Nmn hydrolysis (EC 3.1.3.5), encoded by WP_019198669.1.
- O-Succinylbenzoyl-CoA → CoA + 1,4-Dihydroxy-2-naphthoate in the cytosol. Naphthoate synthase (EC 4.1.3.36), encoded by WP_019198734.1.
- N-((R)-4-Phosphopantothenoyl)-L-cysteine + H+ → CO2 + Pantetheine 4'-phosphate in the cytosol. Phosphopantothenoylcysteine decarboxylase (EC 4.1.1.36), encoded by WP_019199090.1.
- ATP + H+ + Pantetheine 4'-phosphate → Dephospho-CoA + Diphosphate in the cytosol. Pantetheine-phosphate adenylyltransferase (EC 2.7.7.3), encoded by WP_040425470.1.
- ATP + Dephospho-CoA → ADP + CoA + H+ in the cytosol. Dephospho-CoA kinase (EC 2.7.1.24), encoded by WP_040426833.1.
- ATP + N Ribosylnicotinamide C11H15N2O5 → ADP + H+ + NMN in the cytosol. Ribosylnicotinamide kinase (EC 2.7.1.22), encoded by WP_019196169.1.
- Coproporphyrinogen III + 2 H+ + O2 → 2 CO2 + 2 H2O + Protoporphyrinogen IX in the cytosol. Coproporphyrinogen oxidase (O2 required) (EC 1.3.3.3), encoded by WP_019198670.1.
- 1.5 O2 + Protoporphyrinogen IX → 3 H2O + Protoporphyrin in the cytosol. Protoporphyrinogen oxidase (aerobic) (EC 1.3.3.4), encoded by WP_019199249.1 or WP_040426566.1.
- 2 S-Adenosyl-L-methionine + Coproporphyrinogen III → 2 CO2 + 2 5'-Deoxyadenosine + 2 L-Methionine + Protoporphyrinogen IX in the cytosol. Oxygen Independent coproporphyrinogen-III oxidase (EC 1.3.99.22), encoded by WP_040426487.1.
- L-Glutamate 1-semialdehyde ⇌ 5-Amino-4-oxopentanoate in the cytosol. Glutamate-1-semialdehyde aminotransferase (EC 5.4.3.8), no gene assigned.
- 2 5-Amino-4-oxopentanoate → H+ + 2 H2O + Porphobilinogen in the cytosol. Porphobilinogen synthase (EC 4.2.1.24), encoded by WP_019196802.1.
- H2O + 4 Porphobilinogen → Hydroxymethylbilane + 4 Ammonium in the cytosol. Hydroxymethylbilane synthase (EC 4.3.1.8), encoded by WP_019198056.1.
- Hydroxymethylbilane → H2O + Uroporphyrinogen III in the cytosol. Uroporphyrinogen-III synthase (EC 4.2.1.75), no gene assigned.
- 2 S-Adenosyl-L-methionine + Uroporphyrinogen III → 2 S-Adenosyl-L-homocysteine + Dihydrosirohydrochlorin + H+ in the cytosol. Uroporphyrinogen methyltransferase (EC 2.1.1.107), encoded by WP_019199917.1.
- Dihydrosirohydrochlorin + NAD+ → H+ + NADH + Sirohydrochlorin in the cytosol. Sirohydrochlorin dehydrogenase (NAD) (EC 1.3.1.76), encoded by WP_019199917.1.
- 4 H+ + Uroporphyrinogen III → 4 CO2 + Coproporphyrinogen III in the cytosol. Uroporphyrinogen decarboxylase (uroporphyrinogen III) (EC 4.1.1.37), encoded by WP_040425616.1.
- L-Glutamyl-tRNA(Glu) + H+ + NADPH → L-Glutamate 1-semialdehyde + NADP+ + TRNA (Glu) in the cytosol. Glutamyl-tRNA reductase (EC 1.2.1.70), no gene assigned.
- ATP + L-Glutamate + TRNA (Glu) → AMP + L-Glutamyl-tRNA(Glu) + Diphosphate in the cytosol. Glutamyl-tRNA synthetase (EC 6.1.1.24), encoded by WP_019196939.1 or WP_019199961.1.

Subsystem: Cofactor and Prosthetic Group Biosynthesis